One subsystem of UTI89 (AuReMe/MeneVal), a genome-scale metabolic model of an organism or community that the file does not name: 4 reactions and 7 genes.

1. Butanoyl-CoA:acetoacetate CoA-transferase
   butanoyl-CoA + acetoacetate <-> butanoate + acetoacetyl-CoA  (cytosol)
   Genes: UTI89_C2651

2. putative acetyl-CoA:acetoacetyl-CoA transferase
   acetyl-CoA + acetoacetate <-> acetate + acetoacetyl-CoA  (cytosol)
   Genes: (UTI89_C4810) or (UTI89_C2651)

3. acetyl-CoA acetyltransferase
   2 acetyl-CoA <-> CoA + acetoacetyl-CoA  (cytosol)
   Genes: (UTI89_C4430) or (UTI89_C3247) or (UTI89_C2626) or (UTI89_C2506)

4. putative electron transport protein YccM
   2 an oxidized ferredoxin [iron-sulfur] cluster + pyruvate + CoA <-> acetyl-CoA + CO2 + 2 a reduced ferredoxin [iron-sulfur] cluster + H+  (cytosol)
   Genes: UTI89_C1055

Genes: UTI89_C2651, UTI89_C4810, UTI89_C4430, UTI89_C3247, UTI89_C2626, UTI89_C2506, UTI89_C1055

Subsystem: pyruvate fermentation to acetone